Aminosugar metabolism in Escherichia coli str K 12 substr MG1655star
Subsystem of AGORA2 Escherichia coli str K 12 substr MG1655star, a genome-scale metabolic model of Escherichia coli str K 12 substr MG1655star, version 2.01. It holds 14 reactions and 13 genes.

1. N-Acetylneuraminate lyase (ACNML), EC 4.1.3.3
   N-acetylneuraminate => N-acetyl-D-mannosamine + Pyruvate  (cytosol)
   Genes: TAGB_RS16225
   Rhea 23299; KEGG R01811; MetaNetX MNXR95296

2. N-Acetyl-D-Mannosamine Kinase (AMANK), EC 2.7.1.60
   N-acetyl-D-mannosamine + ATP => N-acetyl-D-mannosamine 6-phosphate(2-) + ADP + H+  (cytosol)
   Genes: TAGB_RS16210
   Rhea 25256; KEGG R02705; MetaNetX MNXR95805

3. N-acetylmannosamine 6-phosphate epimerase (AMANAPEr), EC 5.1.3.9
   N-acetyl-D-mannosamine 6-phosphate(2-) <=> N-acetyl-D-glucosamine 6-phosphate(2-)  (cytosol)
   Genes: TAGB_RS16215
   MetaNetX MNXR81674

4. N-Acetylglucosamine-6-Phosphate Deacetylase (AGDC), EC 3.5.1.25
   N-acetyl-D-glucosamine 6-phosphate(2-) + H2O => Acetate + D-Glucosamine 6-phosphate  (cytosol)
   Genes: TAGB_RS03380
   Rhea 22939; KEGG R02059; MetaNetX MNXR95528

5. Glucosamine-6-Phosphate Deaminase (G6PDA), EC 3.5.99.6
   D-Glucosamine 6-phosphate + H2O => D-Fructose 6-phosphate + Ammonium  (cytosol)
   Genes: TAGB_RS03385
   Rhea 12175; KEGG R00765; MetaNetX MNXR99905

6. Glutamine-Fructose-6-Phosphate Transaminase (GF6PTA), EC 2.6.1.16
   D-Fructose 6-phosphate + L-glutamine => D-Glucosamine 6-phosphate + L-glutamate  (cytosol)
   Genes: 879462.4.3778.peg
   MetaNetX MNXR100107

7. UDP-N-acetyl-D-glucosamine 2-epimerase (Hydrolysis) (UAG2EMA), EC 3.2.1.183, 5.1.3.14, 5.1.3.7
   H2O + UDP-N-acetyl-alpha-D-glucosamine(2-) <=> N-acetyl-D-mannosamine + H+ + UDP  (cytosol)
   Genes: TAGB_RS19085
   KEGG R00414; MetaNetX MNXR105025

8. UDP-N-Acetylglucosamine Diphosphorylase (UAGDP), EC 2.7.7.23
   N-Acetyl-D-glucosamine 1-phosphate + H+ + UTP => Diphosphate + UDP-N-acetyl-alpha-D-glucosamine(2-)  (cytosol)
   Genes: 879462.4.3779_5_4.peg
   MetaNetX MNXR105033

9. UDP-N-acetylglucosamine 2-epimerase (UAG2E), EC 5.1.3.14
   UDP-N-acetyl-alpha-D-glucosamine(2-) <=> UDP-N-acetyl-D-mannosamine  (cytosol)
   Genes: TAGB_RS19085
   MetaNetX MNXR55976

10. UDP-N-acetyl-D-mannosamine oxidoreductase (UACMAMO), EC 1.1.1.336
   H2O + 2 NAD+ + UDP-N-acetyl-D-mannosamine => 3 H+ + 2 NADH + UDP-N-acetyl-D-mannosaminouronate  (cytosol)
   Genes: TAGB_RS19090
   MetaNetX MNXR55975

11. UDP-N-Acetylglucosamine 4-Epimerase (UAG4E), EC 5.1.3.7
   UDP-N-acetyl-alpha-D-glucosamine(2-) <=> UDP-N-acetyl-D-galactosamine(2-)  (cytosol)
   Genes: TAGB_RS03810 or TAGB_RS03810
   MetaNetX MNXR55978

12. UDP-N-acetylglucosamine acyltransferase (UAGAAT), EC 2.3.1.129
   (R)-3-Hydroxytetradecanoyl-[acyl-carrier protein] + UDP-N-acetyl-alpha-D-glucosamine(2-) <=> acyl carrier protein + UDP-3-O-(3-hydroxytetradecanoyl)-N-acetylglucosamine  (cytosol)
   Genes: TAGB_RS00865
   MetaNetX MNXR38095

13. UDP-N-acetylglucosamine 1-carboxyvinyltransferase (EC 2.5.1.7) (UAGCVT_r)
   Phosphoenolpyruvate + UDP-N-acetyl-alpha-D-glucosamine(2-) <=> phosphate + UDP-N-acetyl-3-O-(1-carboxyvinyl)-D-glucosamine  (cytosol)
   Genes: TAGB_RS16030
   MetaNetX MNXR55980

14. UDPgalactopyranose mutase (UDPGALM), EC 5.4.99.9
   UDP-D-galactose(2-) => UDP-D-galacto-1,4-furanose  (cytosol)
   Genes: TAGB_RS10250
   MetaNetX MNXR55999